A KEGG organism pathway
Organism: Synechococcus elongatus UTEX 2973 (Prokaryotes > Bacteria > Cyanobacteriota > Synechococcus)
The steps and any description are KEGG's general ones. This genome's genes are matched to them by orthology.

## Reaction sequence 1
(1) Pyruvate => (S)-2-Acetolactate. (S)-2-Acetolactate + CO2 <=> 2 Pyruvate (R00226, EC 2.2.1.6). Catalysed by acetolactate synthase I/II/III large subunit: M744_02370; acetolactate synthase I/III small subunit: M744_04075.
(2) (S)-2-Acetolactate <=> 3-Hydroxy-3-methyl-2-oxobutanoic acid (R05071, EC 1.1.1.86). Catalysed by ketol-acid reductoisomerase: M744_08755.
(3) 3-Hydroxy-3-methyl-2-oxobutanoic acid => (R)-2,3-Dihydroxy-3-methylbutanoate. (R)-2,3-Dihydroxy-3-methylbutanoate + NADP+ <=> 3-Hydroxy-3-methyl-2-oxobutanoic acid + NADPH + H+ (R04440, EC 1.1.1.86). Catalysed by ketol-acid reductoisomerase: M744_08755.
Alternative to steps 2-3: (S)-2-Acetolactate => (R)-2,3-Dihydroxy-3-methylbutanoate. (R)-2,3-Dihydroxy-3-methylbutanoate + NADP+ <=> (S)-2-Acetolactate + NADPH + H+ (R04439, EC 1.1.1.86). Catalysed by ketol-acid reductoisomerase: M744_08755.
(4) (R)-2,3-Dihydroxy-3-methylbutanoate => 3-Methyl-2-oxobutanoic acid. (R)-2,3-Dihydroxy-3-methylbutanoate <=> 3-Methyl-2-oxobutanoic acid + H2O (R04441, EC 4.2.1.9). Catalysed by dihydroxy-acid dehydratase: M744_13710.
(5) 3-Methyl-2-oxobutanoic acid <=> L-Valine. L-Valine + 2-Oxoglutarate <=> 3-Methyl-2-oxobutanoic acid + L-Glutamate (R01214, EC 2.6.1.42). Catalysed by branched-chain amino acid aminotransferase: M744_11540.
(6) New starting compound: 2-Oxobutanoate => (S)-2-Aceto-2-hydroxybutanoate. Pyruvate + 2-Oxobutanoate <=> (S)-2-Aceto-2-hydroxybutanoate + CO2 (R08648, EC 2.2.1.6). Catalysed by acetolactate synthase I/II/III large subunit: M744_02370; acetolactate synthase I/III small subunit: M744_04075.
(7) (S)-2-Aceto-2-hydroxybutanoate <=> (R)-3-Hydroxy-3-methyl-2-oxopentanoate (R05069, EC 1.1.1.86). Catalysed by ketol-acid reductoisomerase: M744_08755.
(8) (R)-3-Hydroxy-3-methyl-2-oxopentanoate => (R)-2,3-Dihydroxy-3-methylpentanoate. (R)-2,3-Dihydroxy-3-methylpentanoate + NADP+ <=> (R)-3-Hydroxy-3-methyl-2-oxopentanoate + NADPH + H+ (R05068, EC 1.1.1.86). Catalysed by ketol-acid reductoisomerase: M744_08755.
(9) (R)-2,3-Dihydroxy-3-methylpentanoate => (S)-3-Methyl-2-oxopentanoic acid. (R)-2,3-Dihydroxy-3-methylpentanoate <=> (S)-3-Methyl-2-oxopentanoic acid + H2O (R05070, EC 4.2.1.9). Catalysed by dihydroxy-acid dehydratase: M744_13710.
(10) (S)-3-Methyl-2-oxopentanoic acid <=> L-Isoleucine. L-Isoleucine + 2-Oxoglutarate <=> (S)-3-Methyl-2-oxopentanoic acid + L-Glutamate (R02199, EC 2.6.1.42). Catalysed by branched-chain amino acid aminotransferase: M744_11540.

## Reaction sequence 2
(1) L-Aspartate => 4-Phospho-L-aspartate. ATP + L-Aspartate <=> ADP + 4-Phospho-L-aspartate (R00480, EC 2.7.2.4). Catalysed by aspartate kinase: M744_11695.
(2) 4-Phospho-L-aspartate => L-Aspartate 4-semialdehyde. L-Aspartate 4-semialdehyde + Orthophosphate + NADP+ <=> 4-Phospho-L-aspartate + NADPH + H+ (R02291, EC 1.2.1.11). Catalysed by aspartate-semialdehyde dehydrogenase: M744_07220.
(3) L-Aspartate 4-semialdehyde => (2S,4S)-4-Hydroxy-2,3,4,5-tetrahydrodipicolinate. L-Aspartate 4-semialdehyde + Pyruvate <=> (2S,4S)-4-Hydroxy-2,3,4,5-tetrahydrodipicolinate + H2O (R10147, EC 4.3.3.7). Catalysed by 4-hydroxy-tetrahydrodipicolinate synthase: M744_07225.
(4) (2S,4S)-4-Hydroxy-2,3,4,5-tetrahydrodipicolinate => 2,3,4,5-Tetrahydrodipicolinate. 2,3,4,5-Tetrahydrodipicolinate + NAD+ + H2O <=> (2S,4S)-4-Hydroxy-2,3,4,5-tetrahydrodipicolinate + NADH + H+ (R04198, EC 1.17.1.8). Catalysed by 4-hydroxy-tetrahydrodipicolinate reductase: M744_05690. Alternatively: 2,3,4,5-Tetrahydrodipicolinate + NADP+ + H2O <=> (2S,4S)-4-Hydroxy-2,3,4,5-tetrahydrodipicolinate + NADPH + H+ (R04199, EC 1.17.1.8). Catalysed by 4-hydroxy-tetrahydrodipicolinate reductase: M744_05690.
(5) 2,3,4,5-Tetrahydrodipicolinate => LL-2,6-Diaminoheptanedioate. LL-2,6-Diaminoheptanedioate + 2-Oxoglutarate <=> 2,3,4,5-Tetrahydrodipicolinate + L-Glutamate + H2O (R07613, EC 2.6.1.83). Catalysed by LL-diaminopimelate aminotransferase: M744_12480.
(6) LL-2,6-Diaminoheptanedioate <=> meso-2,6-Diaminoheptanedioate (R02735, EC 5.1.1.7). Catalysed by diaminopimelate epimerase: M744_06790.
(7) meso-2,6-Diaminoheptanedioate => L-Lysine. meso-2,6-Diaminoheptanedioate <=> L-Lysine + CO2 (R00451, EC 4.1.1.20). Catalysed by diaminopimelate decarboxylase: M744_01715.

## Reaction sequence 3
(1) Glycerone phosphate <=> D-Glyceraldehyde 3-phosphate. D-Glyceraldehyde 3-phosphate <=> Glycerone phosphate (R01015, EC 5.3.1.1). Catalysed by triosephosphate isomerase (TIM): M744_10330.
(2) D-Glyceraldehyde 3-phosphate <=> 3-Phospho-D-glyceroyl phosphate. D-Glyceraldehyde 3-phosphate + Orthophosphate + NAD+ <=> 3-Phospho-D-glyceroyl phosphate + NADH + H+ (R01061, EC 1.2.1.12, 1.2.1.59). Catalysed by glyceraldehyde 3-phosphate dehydrogenase (phosphorylating): M744_01800; glyceraldehyde-3-phosphate dehydrogenase (NAD(P)+) (phosphorylating): M744_07770. Alternatively: D-Glyceraldehyde 3-phosphate + Orthophosphate + NADP+ <=> 3-Phospho-D-glyceroyl phosphate + NADPH + H+ (R01063, EC 1.2.1.59). Catalysed by glyceraldehyde-3-phosphate dehydrogenase (NAD(P)+) (phosphorylating): M744_07770.
(3) 3-Phospho-D-glyceroyl phosphate <=> 3-Phospho-D-glycerate. ATP + 3-Phospho-D-glycerate <=> ADP + 3-Phospho-D-glyceroyl phosphate (R01512, EC 2.7.2.3). Catalysed by phosphoglycerate kinase: pgk (M744_11085).
(4) 3-Phospho-D-glycerate <=> 2-Phospho-D-glycerate. 2-Phospho-D-glycerate <=> 3-Phospho-D-glycerate (R01518, EC 5.4.2.12). Catalysed by 2,3-bisphosphoglycerate-independent phosphoglycerate mutase: M744_00620.
(5) 2-Phospho-D-glycerate <=> Phosphoenolpyruvate. 2-Phospho-D-glycerate <=> Phosphoenolpyruvate + H2O (R00658, EC 4.2.1.11). Catalysed by enolase 1/2/3: eno (M744_13630).
(6) Phosphoenolpyruvate => Pyruvate. ATP + Pyruvate <=> ADP + Phosphoenolpyruvate (R00200, EC 2.7.1.40). Catalysed by pyruvate kinase: M744_02585.

## Reaction sequence 4
(1) Chorismate => Anthranilate. Chorismate + Ammonia <=> Anthranilate + Pyruvate + H2O (R00985, EC 4.1.3.27). Catalysed by anthranilate synthase component I: M744_11685; anthranilate synthase component II: M744_00980. Alternatively: Chorismate + L-Glutamine <=> Anthranilate + Pyruvate + L-Glutamate (R00986, EC 4.1.3.27). Catalysed by anthranilate synthase component I: M744_11685; anthranilate synthase component II: M744_00980.
(2) Anthranilate => N-(5-Phospho-D-ribosyl)anthranilate. N-(5-Phospho-D-ribosyl)anthranilate + Diphosphate <=> Anthranilate + 5-Phospho-alpha-D-ribose 1-diphosphate (R01073, EC 2.4.2.18). Catalysed by anthranilate phosphoribosyltransferase: M744_05760.
(3) N-(5-Phospho-D-ribosyl)anthranilate <=> 1-(2-Carboxyphenylamino)-1-deoxy-D-ribulose 5-phosphate (R03509, EC 5.3.1.24). Catalysed by phosphoribosylanthranilate isomerase: M744_00935.
(4) 1-(2-Carboxyphenylamino)-1-deoxy-D-ribulose 5-phosphate => Indoleglycerol phosphate. 1-(2-Carboxyphenylamino)-1-deoxy-D-ribulose 5-phosphate <=> Indoleglycerol phosphate + CO2 + H2O (R03508, EC 4.1.1.48). Catalysed by indole-3-glycerol phosphate synthase: M744_10665.
(5) Indoleglycerol phosphate => L-Tryptophan. L-Serine + Indoleglycerol phosphate <=> L-Tryptophan + D-Glyceraldehyde 3-phosphate + H2O (R02722, EC 4.2.1.20). Catalysed by tryptophan synthase alpha chain: M744_00920; tryptophan synthase beta chain: M744_05645.

## Reaction sequence 5
(1) L-Aspartate => 4-Phospho-L-aspartate. Reaction R00480 (M744_11695), as in step 1 of reaction sequence 2.
(2) 4-Phospho-L-aspartate => L-Aspartate 4-semialdehyde. Reaction R02291 (M744_07220), as in step 2 of reaction sequence 2.
(3) L-Aspartate 4-semialdehyde => L-Homoserine. L-Homoserine + NAD+ <=> L-Aspartate 4-semialdehyde + NADH + H+ (R01773, EC 1.1.1.3). Catalysed by homoserine dehydrogenase: M744_05930. Alternatively: L-Homoserine + NADP+ <=> L-Aspartate 4-semialdehyde + NADPH + H+ (R01775, EC 1.1.1.3). Catalysed by homoserine dehydrogenase: M744_05930.
(4) L-Homoserine => O-Phospho-L-homoserine. ATP + L-Homoserine <=> ADP + O-Phospho-L-homoserine (R01771, EC 2.7.1.39). Catalysed by homoserine kinase: M744_09380.
(5) O-Phospho-L-homoserine => L-Threonine. O-Phospho-L-homoserine + H2O <=> L-Threonine + Orthophosphate (R01466, EC 4.2.3.1). Catalysed by threonine synthase: M744_03110, M744_07570.

## Reaction sequence 6
(1) L-Glutamate => N-Acetyl-L-glutamate. Acetyl-CoA + L-Glutamate <=> CoA + N-Acetyl-L-glutamate (R00259, EC 2.3.1.1). Catalysed by glutamate N-acetyltransferase / amino-acid N-acetyltransferase: M744_06955.
(2) N-Acetyl-L-glutamate => N-Acetyl-L-glutamate 5-phosphate. ATP + N-Acetyl-L-glutamate <=> ADP + N-Acetyl-L-glutamate 5-phosphate (R02649, EC 2.7.2.8). Catalysed by acetylglutamate kinase: M744_08475.
(3) N-Acetyl-L-glutamate 5-phosphate => N-Acetyl-L-glutamate 5-semialdehyde. N-Acetyl-L-glutamate 5-semialdehyde + Orthophosphate + NADP+ <=> N-Acetyl-L-glutamate 5-phosphate + NADPH + H+ (R03443, EC 1.2.1.38). Catalysed by N-acetyl-gamma-glutamyl-phosphate reductase: argC (M744_09420).
(4) N-Acetyl-L-glutamate 5-semialdehyde => N-Acetylornithine. N-Acetylornithine + 2-Oxoglutarate <=> N-Acetyl-L-glutamate 5-semialdehyde + L-Glutamate (R02283, EC 2.6.1.11). Catalysed by acetylornithine/N-succinyldiaminopimelate aminotransferase: M744_11990.
(5) N-Acetylornithine => L-Ornithine. N-Acetylornithine + L-Glutamate <=> L-Ornithine + N-Acetyl-L-glutamate (R02282, EC 2.3.1.35). Catalysed by glutamate N-acetyltransferase / amino-acid N-acetyltransferase: M744_06955.

## Reaction sequence 7
(1) D-Fructose 6-phosphate + D-Glyceraldehyde 3-phosphate <=> D-Erythrose 4-phosphate + D-Xylulose 5-phosphate (R01067, EC 2.2.1.1). Catalysed by transketolase: M744_00260.
(2) D-Erythrose 4-phosphate + D-Fructose 6-phosphate <=> Sedoheptulose 7-phosphate + D-Glyceraldehyde 3-phosphate. Sedoheptulose 7-phosphate + D-Glyceraldehyde 3-phosphate <=> D-Erythrose 4-phosphate + D-Fructose 6-phosphate (R08575, EC 2.2.1.2). Catalysed by transaldolase: M744_04815.
(3) Sedoheptulose 7-phosphate + D-Glyceraldehyde 3-phosphate <=> D-Ribose 5-phosphate + D-Xylulose 5-phosphate (R01641, EC 2.2.1.1). Catalysed by transketolase: M744_00260.
(4) D-Xylulose 5-phosphate <=> D-Ribulose 5-phosphate. D-Ribulose 5-phosphate <=> D-Xylulose 5-phosphate (R01529, EC 5.1.3.1). Catalysed by ribulose-phosphate 3-epimerase: M744_13820.
(5) D-Ribulose 5-phosphate <=> D-Ribose 5-phosphate. D-Ribose 5-phosphate <=> D-Ribulose 5-phosphate (R01056, EC 5.3.1.6). Catalysed by ribose 5-phosphate isomerase A: M744_00015.

## Reaction sequence 8
(1) Oxaloacetate + Acetyl-CoA => Citrate. Citrate + CoA <=> Acetyl-CoA + H2O + Oxaloacetate (R00351, EC 2.3.3.1). Catalysed by citrate synthase: M744_13780.
(2) Citrate => Isocitrate. Citrate <=> cis-Aconitate + H2O (R01325, EC 4.2.1.3). Catalysed by aconitate hydratase 2 / 2-methylisocitrate dehydratase: M744_12215. Then: Isocitrate <=> cis-Aconitate + H2O (R01900, EC 4.2.1.3). Catalysed by aconitate hydratase 2 / 2-methylisocitrate dehydratase: M744_12215. Alternatively: Citrate <=> Isocitrate (R01324, EC 4.2.1.3). Catalysed by aconitate hydratase 2 / 2-methylisocitrate dehydratase: M744_12215.
(3) Isocitrate => 2-Oxoglutarate. Isocitrate + NADP+ <=> Oxalosuccinate + NADPH + H+ (R01899, EC 1.1.1.42). Catalysed by isocitrate dehydrogenase: M744_07895. Then: Oxalosuccinate <=> 2-Oxoglutarate + CO2 (R00268, EC 1.1.1.42). Catalysed by isocitrate dehydrogenase: M744_07895. Alternatively: Isocitrate + NADP+ <=> 2-Oxoglutarate + CO2 + NADPH + H+ (R00267, EC 1.1.1.42). Catalysed by isocitrate dehydrogenase: M744_07895.

## Reaction sequence 9
(1) L-Glutamate => L-Glutamyl 5-phosphate. ATP + L-Glutamate <=> ADP + L-Glutamyl 5-phosphate (R00239, EC 2.7.2.11). Catalysed by glutamate 5-kinase: M744_05360.
(2) L-Glutamyl 5-phosphate => L-Glutamate 5-semialdehyde. L-Glutamate 5-semialdehyde + Orthophosphate + NADP+ <=> L-Glutamyl 5-phosphate + NADPH + H+ (R03313, EC 1.2.1.41). Catalysed by glutamate-5-semialdehyde dehydrogenase: M744_04990, M744_05125.
(3) L-Glutamate 5-semialdehyde => (S)-1-Pyrroline-5-carboxylate. L-Glutamate 5-semialdehyde <=> (S)-1-Pyrroline-5-carboxylate + H2O (R03314). Non-enzymatic.
(4) (S)-1-Pyrroline-5-carboxylate => L-Proline. L-Proline + NADP+ <=> (S)-1-Pyrroline-5-carboxylate + NADPH + H+ (R01251, EC 1.5.1.2). Catalysed by pyrroline-5-carboxylate reductase: M744_06100.

## Reaction sequence 10
(1) Carbamoyl phosphate + L-Ornithine => L-Citrulline. Carbamoyl phosphate + L-Ornithine <=> Orthophosphate + L-Citrulline (R01398, EC 2.1.3.3). Catalysed by ornithine carbamoyltransferase: M744_03660.
(2) L-Citrulline + L-Aspartate => N-(L-Arginino)succinate. ATP + L-Citrulline + L-Aspartate <=> AMP + Diphosphate + N-(L-Arginino)succinate (R01954, EC 6.3.4.5). Catalysed by argininosuccinate synthase: M744_03060.
(3) N-(L-Arginino)succinate => L-Arginine + Fumarate. N-(L-Arginino)succinate <=> Fumarate + L-Arginine (R01086, EC 4.3.2.1). Catalysed by argininosuccinate lyase: M744_03845.

## Reaction sequence 11
(1) L-Serine => O-Acetyl-L-serine. L-Serine + Acetyl-CoA <=> O-Acetyl-L-serine + CoA (R00586, EC 2.3.1.30). Catalysed by serine O-acetyltransferase: M744_04145, M744_14070.
(2) O-Acetyl-L-serine + Hydrogen sulfide => L-Cysteine. O-Acetyl-L-serine + Hydrogen sulfide <=> L-Cysteine + Acetate (R00897, EC 2.5.1.47). Catalysed by cysteine synthase: M744_02200, M744_08325, M744_14020, M744_14065.

## Reaction sequence 12 (genes listed for only part of it)
(1) 5-Phospho-alpha-D-ribose 1-diphosphate => 1-(5-Phospho-D-ribosyl)-ATP. 1-(5-Phospho-D-ribosyl)-ATP + Diphosphate <=> ATP + 5-Phospho-alpha-D-ribose 1-diphosphate (R01071, EC 2.4.2.17). Catalysed by ATP phosphoribosyltransferase: M744_12830; ATP phosphoribosyltransferase regulatory subunit: M744_12685.
(2) 1-(5-Phospho-D-ribosyl)-ATP => Phosphoribosyl-AMP. 1-(5-Phospho-D-ribosyl)-ATP + H2O <=> Phosphoribosyl-AMP + Diphosphate (R04035, EC 3.6.1.31). Catalysed by phosphoribosyl-AMP cyclohydrolase / phosphoribosyl-ATP pyrophosphohydrolase: M744_06440.
(3) Phosphoribosyl-AMP => 5-(5-Phospho-D-ribosylaminoformimino)-1-(5-phosphoribosyl)-imidazole-4-carboxamide. Phosphoribosyl-AMP + H2O <=> 5-(5-Phospho-D-ribosylaminoformimino)-1-(5-phosphoribosyl)-imidazole-4-carboxamide (R04037, EC 3.5.4.19). Catalysed by phosphoribosyl-AMP cyclohydrolase / phosphoribosyl-ATP pyrophosphohydrolase: M744_06440.
(4) 5-(5-Phospho-D-ribosylaminoformimino)-1-(5-phosphoribosyl)-imidazole-4-carboxamide <=> N-(5'-Phospho-D-1'-ribulosylformimino)-5-amino-1-(5''-phospho-D-ribosyl)-4-imidazolecarboxamide (R04640, EC 5.3.1.16). Catalysed by phosphoribosylformimino-5-aminoimidazole carboxamide ribotide isomerase: M744_07325.
(5) N-(5'-Phospho-D-1'-ribulosylformimino)-5-amino-1-(5''-phospho-D-ribosyl)-4-imidazolecarboxamide => D-erythro-1-(Imidazol-4-yl)glycerol 3-phosphate. N-(5'-Phospho-D-1'-ribulosylformimino)-5-amino-1-(5''-phospho-D-ribosyl)-4-imidazolecarboxamide + L-Glutamine <=> D-erythro-1-(Imidazol-4-yl)glycerol 3-phosphate + 1-(5'-Phosphoribosyl)-5-amino-4-imidazolecarboxamide + L-Glutamate (R04558, EC 4.3.2.10). Catalysed by imidazole glycerol-phosphate synthase subunit HisF: M744_05950; imidazole glycerol-phosphate synthase subunit HisH: M744_08395.
(6) D-erythro-1-(Imidazol-4-yl)glycerol 3-phosphate => 3-(Imidazol-4-yl)-2-oxopropyl phosphate. D-erythro-1-(Imidazol-4-yl)glycerol 3-phosphate <=> 3-(Imidazol-4-yl)-2-oxopropyl phosphate + H2O (R03457, EC 4.2.1.19). Catalysed by imidazoleglycerol-phosphate dehydratase: M744_02440.
(7) 3-(Imidazol-4-yl)-2-oxopropyl phosphate => L-Histidinol phosphate. L-Histidinol phosphate + 2-Oxoglutarate <=> 3-(Imidazol-4-yl)-2-oxopropyl phosphate + L-Glutamate (R03243, EC 2.6.1.9). Catalysed by histidinol-phosphate aminotransferase: M744_11535.
(8) L-Histidinol phosphate => L-Histidinol. Reaction R03013. No gene is listed for this step.
(9) L-Histidinol => L-Histidinal. L-Histidinol + NAD+ <=> L-Histidinal + NADH + H+ (R03012, EC 1.1.1.23). Catalysed by histidinol dehydrogenase: M744_08600.
(10) L-Histidinal => L-Histidine. L-Histidinal + H2O + NAD+ <=> L-Histidine + NADH + H+ (R01163, EC 1.1.1.23). Catalysed by histidinol dehydrogenase: M744_08600.

## Reaction sequence 13 (genes listed for only part of it)
(1) L-Aspartate => 4-Phospho-L-aspartate. Reaction R00480 (M744_11695), as in step 1 of reaction sequence 2.
(2) 4-Phospho-L-aspartate => L-Aspartate 4-semialdehyde. Reaction R02291 (M744_07220), as in step 2 of reaction sequence 2.
(3) L-Aspartate 4-semialdehyde => L-Homoserine. Reaction R01773 (M744_05930), as in step 3 of reaction sequence 5. Alternatively: Reaction R01775 (M744_05930), as in step 3 of reaction sequence 5.
(4) L-Homoserine => O-Succinyl-L-homoserine. Succinyl-CoA + L-Homoserine <=> CoA + O-Succinyl-L-homoserine (R01777, EC 2.3.1.46). Catalysed by homoserine O-acetyltransferase/O-succinyltransferase: M744_07920; homoserine O-succinyltransferase/O-acetyltransferase: M744_01130.
(5) O-Succinyl-L-homoserine => L-Cystathionine. Reaction R03260. No gene is listed for this step.
(6) From the product of step 3: L-Homoserine => O-Phospho-L-homoserine. Reaction R01771 (M744_09380), as in step 4 of reaction sequence 5.
(7) O-Phospho-L-homoserine => L-Cystathionine. Reaction R13363. No gene is listed for this step.
(8) L-Cystathionine => L-Homocysteine. Reaction R01286. No gene is listed for this step.
(9) L-Homocysteine => L-Methionine. 5-Methyltetrahydrofolate + L-Homocysteine <=> Tetrahydrofolate + L-Methionine (R00946, EC 2.1.1.13). Catalysed by 5-methyltetrahydrofolate--homocysteine methyltransferase: M744_09745.

## Reaction sequence 14 (genes listed for only part of it)
(1) Phosphoenolpyruvate + D-Erythrose 4-phosphate => 2-Dehydro-3-deoxy-D-arabino-heptonate 7-phosphate. Phosphoenolpyruvate + D-Erythrose 4-phosphate + H2O <=> 2-Dehydro-3-deoxy-D-arabino-heptonate 7-phosphate + Orthophosphate (R01826, EC 2.5.1.54). Catalysed by 3-deoxy-7-phosphoheptulonate synthase: M744_03730.
(2) 2-Dehydro-3-deoxy-D-arabino-heptonate 7-phosphate => 3-Dehydroquinate. 2-Dehydro-3-deoxy-D-arabino-heptonate 7-phosphate <=> 3-Dehydroquinate + Orthophosphate (R03083, EC 4.2.3.4). Catalysed by 3-dehydroquinate synthase: M744_00330.
(3) 3-Dehydroquinate => 3-Dehydroshikimate. 3-Dehydroquinate <=> 3-Dehydroshikimate + H2O (R03084, EC 4.2.1.10). Catalysed by 3-dehydroquinate dehydratase II: M744_12160.
(4) 3-Dehydroshikimate => Shikimate. Reaction R02413. No gene is listed for this step.
(5) Shikimate => Shikimate 3-phosphate. ATP + Shikimate <=> ADP + Shikimate 3-phosphate (R02412, EC 2.7.1.71). Catalysed by shikimate kinase: M744_12265.
(6) Shikimate 3-phosphate => 5-O-(1-Carboxyvinyl)-3-phosphoshikimate. Phosphoenolpyruvate + Shikimate 3-phosphate <=> Orthophosphate + 5-O-(1-Carboxyvinyl)-3-phosphoshikimate (R03460, EC 2.5.1.19). Catalysed by 3-phosphoshikimate 1-carboxyvinyltransferase: M744_01875.
(7) 5-O-(1-Carboxyvinyl)-3-phosphoshikimate => Chorismate. 5-O-(1-Carboxyvinyl)-3-phosphoshikimate <=> Chorismate + Orthophosphate (R01714, EC 4.2.3.5). Catalysed by chorismate synthase: M744_01990.

## Reaction sequence 15
(1) Chorismate <=> Prephenate (R01715, EC 5.4.99.5). Catalysed by chorismate mutase: M744_06850.
(2) Prephenate => Phenylpyruvate. Prephenate <=> Phenylpyruvate + H2O + CO2 (R01373, EC 4.2.1.51). Catalysed by prephenate dehydratase: M744_12330.
(3) Phenylpyruvate => L-Phenylalanine. L-Phenylalanine + 2-Oxoglutarate <=> Phenylpyruvate + L-Glutamate (R00694, EC 2.6.1.1, 2.6.1.9). Catalysed by aspartate aminotransferase: M744_03485; histidinol-phosphate aminotransferase: M744_11535.

## Reaction sequence 16 (genes listed for only part of it)
(1) Pyruvate => (R)-2-Methylmalate. Reaction R07399. No gene is listed for this step.
(2) (R)-2-Methylmalate => 2-Methylmaleate. (R)-2-Methylmalate <=> 2-Methylmaleate + H2O (R03896, EC 4.2.1.35). Catalysed by 3-isopropylmalate/(R)-2-methylmalate dehydratase large subunit: M744_06945; 3-isopropylmalate/(R)-2-methylmalate dehydratase small subunit: M744_03470.
(3) 2-Methylmaleate => D-erythro-3-Methylmalate. 2-Methylmaleate + H2O <=> D-erythro-3-Methylmalate (R03898, EC 4.2.1.35). Catalysed by 3-isopropylmalate/(R)-2-methylmalate dehydratase large subunit: M744_06945; 3-isopropylmalate/(R)-2-methylmalate dehydratase small subunit: M744_03470.
(4) D-erythro-3-Methylmalate => 2-Oxobutanoate. 2-Oxobutanoate + CO2 + NADH + H+ <=> D-erythro-3-Methylmalate + NAD+ (R00994, EC 1.1.1.85). Catalysed by 3-isopropylmalate dehydrogenase: M744_08525.

## Reaction sequence 17 (genes listed for only part of it)
(1) D-Ribulose 5-phosphate + Formaldehyde <=> D-arabino-Hex-3-ulose 6-phosphate. Reaction R05338. No gene is listed for this step.
(2) D-arabino-Hex-3-ulose 6-phosphate <=> D-Fructose 6-phosphate. Reaction R05339. No gene is listed for this step.
(3) D-Fructose 6-phosphate <=> D-Fructose 1,6-bisphosphate. ATP + D-Fructose 6-phosphate <=> ADP + D-Fructose 1,6-bisphosphate (R00756, EC 2.7.1.11). Catalysed by ATP-dependent phosphofructokinase / diphosphate-dependent phosphofructokinase: M744_13890.
(4) D-Fructose 1,6-bisphosphate <=> D-Glyceraldehyde 3-phosphate. D-Fructose 1,6-bisphosphate <=> Glycerone phosphate + D-Glyceraldehyde 3-phosphate (R01068, EC 4.1.2.13). Catalysed by fructose-bisphosphate aldolase, class II: M744_09355.

## Further reactions
N-Succinyl-2-L-amino-6-oxoheptanedioate => N-Succinyl-LL-2,6-diaminoheptanedioate. N-Succinyl-LL-2,6-diaminoheptanedioate + 2-Oxoglutarate <=> N-Succinyl-2-L-amino-6-oxoheptanedioate + L-Glutamate (R04475, EC 2.6.1.17). Catalysed by acetylornithine/N-succinyldiaminopimelate aminotransferase: M744_11990.
L-Methionine => S-Adenosyl-L-methionine. Orthophosphate + Diphosphate + S-Adenosyl-L-methionine <=> ATP + L-Methionine + H2O (R00177, EC 2.5.1.6). Catalysed by S-adenosylmethionine synthetase: M744_03910.
3-Phospho-D-glycerate <=> 3-Phosphonooxypyruvate. 3-Phospho-D-glycerate + NAD+ <=> 3-Phosphonooxypyruvate + NADH + H+ (R01513, EC 1.1.1.95). Catalysed by D-3-phosphoglycerate dehydrogenase / 2-oxoglutarate reductase: M744_08505.
3-(4-Hydroxyphenyl)pyruvate => L-Tyrosine. L-Tyrosine + 2-Oxoglutarate <=> 3-(4-Hydroxyphenyl)pyruvate + L-Glutamate (R00734, EC 2.6.1.1, 2.6.1.9). Catalysed by aspartate aminotransferase: M744_03485; histidinol-phosphate aminotransferase: M744_11535.
L-Arogenate => L-Phenylalanine. L-Arogenate <=> L-Phenylalanine + H2O + CO2 (R00691, EC 4.2.1.51). Catalysed by prephenate dehydratase: M744_12330.
D-Ribose 5-phosphate => 5-Phospho-alpha-D-ribose 1-diphosphate. ATP + D-Ribose 5-phosphate <=> AMP + 5-Phospho-alpha-D-ribose 1-diphosphate (R01049, EC 2.7.6.1). Catalysed by ribose-phosphate pyrophosphokinase: M744_05815.
3-Methyl-2-oxobutanoic acid => alpha-Isopropylmalate. alpha-Isopropylmalate + CoA <=> Acetyl-CoA + 3-Methyl-2-oxobutanoic acid + H2O (R01213, EC 2.3.3.13). Catalysed by 2-isopropylmalate synthase: M744_00830, M744_09540.
alpha-Isopropylmalate => (2R,3S)-3-Isopropylmalate. (2R,3S)-3-Isopropylmalate <=> alpha-Isopropylmalate (R10170, EC 4.2.1.33). Catalysed by 3-isopropylmalate/(R)-2-methylmalate dehydratase large subunit: M744_06945; 3-isopropylmalate/(R)-2-methylmalate dehydratase small subunit: M744_03470.
(2R,3S)-3-Isopropylmalate => 4-Methyl-2-oxopentanoate. (2R,3S)-3-Isopropylmalate + NAD+ <=> 4-Methyl-2-oxopentanoate + CO2 + NADH + H+ (R10052, EC 1.1.1.85). Catalysed by 3-isopropylmalate dehydrogenase: M744_08525.
L-Aspartate <=> Oxaloacetate. L-Aspartate + 2-Oxoglutarate <=> Oxaloacetate + L-Glutamate (R00355, EC 2.6.1.1). Catalysed by aspartate aminotransferase: M744_03485.
L-Glutamate => L-Glutamine. ATP + L-Glutamate + Ammonia <=> ADP + Orthophosphate + L-Glutamine (R00253, EC 6.3.1.2). Catalysed by glutamine synthetase: M744_02210, M744_04820, M744_05575.
Glycine <=> L-Serine. 5,10-Methylenetetrahydrofolate + Glycine + H2O <=> Tetrahydrofolate + L-Serine (R00945, EC 2.1.2.1). Catalysed by glycine hydroxymethyltransferase: glyA (M744_01610).
(S)-1-Pyrroline-5-carboxylate => L-Proline. L-Proline + NAD+ <=> (S)-1-Pyrroline-5-carboxylate + NADH + H+ (R01248, EC 1.5.1.2). Catalysed by pyrroline-5-carboxylate reductase: M744_06100.
O-Phospho-L-serine => L-Cysteine. O-Phospho-L-serine + Hydrogen sulfide <=> L-Cysteine + Orthophosphate (R07274, EC 2.5.1.47). Catalysed by cysteine synthase: M744_02200, M744_08325, M744_14020, M744_14065.
L-Histidinol => L-Histidine. L-Histidinol + 2 NAD+ + H2O <=> L-Histidine + 2 NADH + 2 H+ (R01158, EC 1.1.1.23). Catalysed by histidinol dehydrogenase: M744_08600.
L-Leucine <=> 4-Methyl-2-oxopentanoate. L-Leucine + 2-Oxoglutarate <=> 4-Methyl-2-oxopentanoate + L-Glutamate (R01090, EC 2.6.1.42). Catalysed by branched-chain amino acid aminotransferase: M744_11540.

Name of this pathway: Biosynthesis of amino acids - Synechococcus elongatus UTEX 2973
KEGG pathway syu01230
Class: Pathway map

This map presents a modular architecture of the biosynthesis pathways of twenty amino acids, which may be viewed as consisting of the core part and its extensions. The core part is the KEGG module for conversion of three-carbon compounds from glyceraldehyde-3P to pyruvate, together with the pathways around serine and glycine. This KEGG module is the most conserved one in the KEGG MODULE database and is found in almost all the completely sequenced genomes. The extensions are the pathways containing the reaction modules RM001, RM033, RM032, and RM002 for biosynthesis of branched-chain amino acids (left) and basic amino acids (bottom), and the pathways for biosynthesis of histidine and aromatic amino acids (top right). It is interesting to note that the so-called essential amino acids that cannot be synthesized in human and other organisms generally appear in these extensions. Furthermore, the bottom extension of basic amino acids appears to be most divergent containing multiple pathways for lysine biosynthesis and multiple gene sets for arginine biosynthesis.

## Modules complete in this genome
Lysine biosynthesis, DAP aminotransferase pathway, aspartate => lysine (M00527)
Valine/isoleucine biosynthesis, pyruvate => valine / 2-oxobutanoate => isoleucine (M00019)
Cysteine biosynthesis, serine => cysteine (M00021)
Tryptophan biosynthesis, chorismate => tryptophan (M00023)
Ornithine biosynthesis, glutamate => ornithine (M00028)
Citrate cycle, first carbon oxidation, oxaloacetate => 2-oxoglutarate (M00010)
Glycolysis, core module involving three-carbon compounds (M00002)
PRPP biosynthesis, ribose-5P => PRPP (M00005)
Pentose phosphate pathway, non-oxidative phase, fructose-6P => ribose-5P (M00007)
Proline biosynthesis, glutamate => proline (M00015)
Threonine biosynthesis, aspartate => homoserine => threonine (M00018)
Leucine biosynthesis, 2-oxoisovalerate => 2-oxoisocaproate (M00432)
Arginine biosynthesis, ornithine => arginine (M00844)
